Cardiolipin Biosynthesis CL(i-13:0/i-14:0/i-15:0/i-22:0) (SMP0057717, PW058642)

Organism: Homo sapiens
Category: Disease

Description
Cardiolipin (CL) is an important component of the inner mitochondrial membrane where it constitutes about 20% of the total lipid composition. It is essential for the optimal function of numerous enzymes that are involved in mitochondrial energy metabolism. (Wikipedia) Cardiolipin biosynthesis occurs mainly in the mitochondria, but there also exists an alternative synthesis route for CDP-diacylglycerol that takes place in the endoplasmic reticulum. This second route may supplement this pathway. All membrane-localized enzymes are coloured dark green in the image. First, dihydroxyacetone phosphate (or glycerone phosphate) from glycolysis is used by the cytosolic enzyme glycerol-3-phosphate dehydrogenase [NAD(+)] to synthesize sn-glycerol 3-phosphate. Second, the mitochondrial outer membrane enzyme glycerol-3-phosphate acyltransferase esterifies an acyl-group to the sn-1 position of sn-glycerol 3-phosphate to form 1-acyl-sn-glycerol 3-phosphate (lysophosphatidic acid or LPA). Third, the enzyme 1-acyl-sn-glycerol-3-phosphate acyltransferase converts LPA into phosphatidic acid (PA or 1,2-diacyl-sn-glycerol 3-phosphate) by esterifying an acyl-group to the sn-2 position of the glycerol backbone. PA is then transferred to the inner mitochondrial membrane to continue cardiolipin synthesis. Fourth, magnesium-dependent phosphatidate cytidylyltransferase catalyzes the conversion of PA into CDP-diacylglycerol. Fifth, CDP-diacylglycerol--glycerol-3-phosphate 3-phosphatidyltransferase synthesizes phosphatidylglycerophosphate (PGP). Sixth, phosphatidylglycerophosphatase and protein-tyrosine phosphatase dephosphorylates PGP to form phosphatidylglycerol (PG). Last, cardiolipin synthase catalyzes the synthesis of cardiolipin by transferring a phosphatidyl group from a second CDP-diacylglycerol to PG. It requires a divalent metal cation cofactor. Newly synthesized cardiolipins undergo remodeling, a process carried out by the enzyme tafazzin. A mutated tafazzin gene disrupts this post-synthetic remodeling and causes Barth syndrome (BTHS), an X-linked human disease (PMID: 16973164). BTHS patients seem to lack acyl specificity and consequently, many potential cardiolipin species can exist (PMID: 16226238).

Reactions and transport
1. NADH + Dihydroxyacetone phosphate + Hydrogen Ion => NAD + Glycerol 3-phosphate; catalysed by Glycerol-3-phosphate dehydrogenase [NAD(+)], cytoplasmic (GPD1)
2. Isotridecanoyl-CoA + Glycerol 3-phosphate => Coenzyme A + LPA(i-13:0/0:0); catalysed by Glycerol-3-phosphate acyltransferase 1, mitochondrial (GPAM)
3. LPA(i-13:0/0:0) + Isotetradecanoyl-CoA => Coenzyme A + PA(i-13:0/i-14:0); catalysed by 1-acyl-sn-glycerol-3-phosphate acyltransferase epsilon (AGPAT5)
4. Cytidine triphosphate + PA(i-13:0/i-14:0) => CDP-DG(i-13:0/i-14:0) + Pyrophosphate; catalysed by Phosphatidate cytidylyltransferase 2 (CDS2); EC 2.7.7.41
5. CDP-DG(i-13:0/i-14:0) + Glycerol 3-phosphate => Cytidine monophosphate + PGP(i-13:0/i-14:0); catalysed by CDP-diacylglycerol--glycerol-3-phosphate 3-phosphatidyltransferase, mitochondrial (PGS1); EC 2.7.8.5
6. Water + PGP(i-13:0/i-14:0) => Phosphate + PG(i-13:0/i-14:0); catalysed by Phosphatidylglycerophosphatase and protein-tyrosine phosphatase 1 (PTPMT1)
7. CDP-DG(i-15:0/i-22:0) + PG(i-13:0/i-14:0) => Cytidine monophosphate + CL(i-13:0/i-14:0/i-15:0/i-22:0); catalysed by Cardiolipin synthase (CRLS1)

Linked pathways
Glycolysis via Dihydroxyacetone phosphate

Proteins
Phosphatidate cytidylyltransferase 2 (CDS2, O95674); Cardiolipin synthase (CRLS1, Q9UJA2); CDP-diacylglycerol--glycerol-3-phosphate 3-phosphatidyltransferase, mitochondrial (PGS1, Q32NB8); Glycerol-3-phosphate acyltransferase 1, mitochondrial (GPAM, Q9HCL2); Glycerol-3-phosphate dehydrogenase [NAD(+)], cytoplasmic (GPD1, P21695); Phosphatidylglycerophosphatase and protein-tyrosine phosphatase 1 (PTPMT1, Q8WUK0); 1-acyl-sn-glycerol-3-phosphate acyltransferase epsilon (AGPAT5, Q9NUQ2)

Metabolites
CDP-DG(i-13:0/i-14:0); CDP-DG(i-15:0/i-22:0); CL(i-13:0/i-14:0/i-15:0/i-22:0); Coenzyme A; Cytidine monophosphate; Cytidine triphosphate; Dihydroxyacetone phosphate; Glycerol 3-phosphate; Hydrogen Ion; Isotetradecanoyl-CoA; Isotridecanoyl-CoA; LPA(i-13:0/0:0); NAD; NADH; PA(i-13:0/i-14:0); PG(i-13:0/i-14:0); PGP(i-13:0/i-14:0); Phosphate; Pyrophosphate; Water

References
PMID 16678169, PMID 21173190, PMID 22409430, PMID 18238778, PMID 16460752, PMID 24549054, PMID 7772607, PMID 14702039, PMID 17974005